A KEGG organism pathway
Organism: Campylobacter coli RM4661 (Prokaryotes > Bacteria > Campylobacterota > Campylobacter)
Genes are placed on KEGG's reference pathway by orthology. The organism may not use every step.

Reaction sequence 1
1) 3-Phospho-D-glycerate => 3-Phosphonooxypyruvate. 3-Phospho-D-glycerate + NAD+ <=> 3-Phosphonooxypyruvate + NADH + H+ (R01513, EC 1.1.1.95). Catalysed by D-3-phosphoglycerate dehydrogenase / 2-oxoglutarate reductase: YSS_04725.
2) 3-Phosphonooxypyruvate => O-Phospho-L-serine. O-Phospho-L-serine + 2-Oxoglutarate <=> 3-Phosphonooxypyruvate + L-Glutamate (R04173, EC 2.6.1.52). Catalysed by phosphoserine aminotransferase: YSS_01415.
3) O-Phospho-L-serine => L-Serine. O-Phospho-L-serine + H2O <=> L-Serine + Orthophosphate (R00582, EC 3.1.3.3). Catalysed by phosphoserine phosphatase: YSS_01170.

Reaction sequence 2 (genes listed for only part of it)
1) Formaldehyde => Glycerone. Reaction R01440. No gene is listed for this step.
2) Glycerone => Glycerone phosphate. Reaction R01011. No gene is listed for this step.
3) Glycerone phosphate <=> D-Fructose 1,6-bisphosphate. D-Fructose 1,6-bisphosphate <=> Glycerone phosphate + D-Glyceraldehyde 3-phosphate (R01068, EC 4.1.2.13). Catalysed by fructose-bisphosphate aldolase, class II: YSS_06820.
4) D-Fructose 1,6-bisphosphate => D-Fructose 6-phosphate. D-Fructose 1,6-bisphosphate + H2O <=> D-Fructose 6-phosphate + Orthophosphate (R00762, EC 3.1.3.11). Catalysed by fructose-1,6-bisphosphatase I: YSS_04200.

Further reactions
Glycine => L-Serine. 5,10-Methylenetetrahydrofolate + Glycine + H2O <=> Tetrahydrofolate + L-Serine (R00945, EC 2.1.2.1). Catalysed by glycine hydroxymethyltransferase: YSS_01785.
2-Phospho-D-glycerate <=> Phosphoenolpyruvate. 2-Phospho-D-glycerate <=> Phosphoenolpyruvate + H2O (R00658, EC 4.2.1.11). Catalysed by enolase 1/2/3: eno (YSS_09520).
Oxaloacetate => (S)-Malate. (S)-Malate + NAD+ <=> Oxaloacetate + NADH + H+ (R00342, EC 1.1.1.37). Catalysed by malate dehydrogenase: YSS_02460.
Acetate <=> Acetyl phosphate. ATP + Acetate <=> ADP + Acetyl phosphate (R00315, EC 2.7.2.1). Catalysed by acetate kinase: YSS_03190.
Acetyl phosphate <=> Acetyl-CoA. Acetyl-CoA + Orthophosphate <=> CoA + Acetyl phosphate (R00230, EC 2.3.1.8). Catalysed by phosphate acetyltransferase: YSS_03185.
Acetate <=> Acetyl-CoA. ATP + Acetate + CoA <=> AMP + Diphosphate + Acetyl-CoA (R00235, EC 6.2.1.1). Catalysed by acetyl-CoA synthetase: YSS_08240.
(2R)-3-Sulfolactate => 3-Sulfopyruvate. (2R)-3-Sulfolactate + NAD+ <=> 3-Sulfopyruvate + NADH + H+ (R07136, EC 1.1.1.37). Catalysed by malate dehydrogenase: YSS_02460.
L-Serine => 5,10-Methylenetetrahydromethanopterin. L-Serine + 5,6,7,8-Tetrahydromethanopterin <=> 5,10-Methylenetetrahydromethanopterin + Glycine + H2O (R09099, EC 2.1.2.1). Catalysed by glycine hydroxymethyltransferase: YSS_01785.
2-Phospho-D-glycerate <=> 3-Phospho-D-glycerate (R01518, EC 5.4.2.12). Catalysed by 2,3-bisphosphoglycerate-independent phosphoglycerate mutase: YSS_01965.
Formate => CO2. Formate + NAD+ <=> H+ + CO2 + NADH (R00519, EC 1.17.1.9). Catalysed by formate dehydrogenase major subunit: YSS_08060, YSS_08065; formate dehydrogenase iron-sulfur subunit: YSS_08055; formate dehydrogenase subunit gamma: YSS_08050.

The pathway described above: Methane metabolism - Campylobacter coli RM4661
KEGG pathway ccy00680
Class: Metabolism > Energy metabolism

Modules complete in this genome
Serine biosynthesis, glycerate-3P => serine (M00020)
